Pathway: Biosynthesis of cofactors - Drosophila yakuba
KEGG pathway dya01240
Organism: Drosophila yakuba (Eukaryotes > Animals > Insects > Diptera)
The steps and any description are KEGG's general ones. This genome's genes are matched to them by orthology.
Class: Pathway map

Heme biosynthesis, animals and fungi, glycine => heme (module M00868, complete in this genome)
1) Glycine => 5-Aminolevulinate. Succinyl-CoA + Glycine <=> 5-Aminolevulinate + CoA + CO2 (R00830, EC 2.3.1.37). Catalysed by 5-aminolevulinate synthase: Dyak_Alas (Dyak_GE14349).
2) 5-Aminolevulinate => Porphobilinogen. 2 5-Aminolevulinate <=> Porphobilinogen + 2 H2O (R00036, EC 4.2.1.24). Catalysed by porphobilinogen synthase: Dyak_GE20132.
3) Porphobilinogen => Hydroxymethylbilane. 4 Porphobilinogen + H2O <=> Hydroxymethylbilane + 4 Ammonia (R00084, EC 2.5.1.61). Catalysed by hydroxymethylbilane synthase: Dyak_GE21148.
4) Hydroxymethylbilane => Uroporphyrinogen III. Hydroxymethylbilane <=> Uroporphyrinogen III + H2O (R03165, EC 4.2.1.75). Catalysed by uroporphyrinogen-III synthase: Dyak_GE17428, Dyak_GE24337.
5) Uroporphyrinogen III => Coproporphyrinogen III. Uroporphyrinogen III <=> Coproporphyrinogen III + 4 CO2 (R03197, EC 4.1.1.37). Catalysed by uroporphyrinogen decarboxylase: Dyak_Updo (Dyak_GE19288).
6) Coproporphyrinogen III => Protoporphyrinogen IX. Coproporphyrinogen III + Oxygen <=> Protoporphyrinogen IX + 2 CO2 + 2 H2O (R03220, EC 1.3.3.3). Catalysed by coproporphyrinogen III oxidase: Dyak_GE14253.
7) Protoporphyrinogen IX => Protoporphyrin. Protoporphyrinogen IX + 3 Oxygen <=> Protoporphyrin + 3 Hydrogen peroxide (R03222, EC 1.3.3.4). Catalysed by protoporphyrinogen/coproporphyrinogen III oxidase: Dyak_GE10782.
8) Protoporphyrin => Heme. Protoporphyrin + Fe2+ <=> Heme + 2 H+ (R00310, EC 4.98.1.1). Catalysed by protoporphyrin/coproporphyrin ferrochelatase: Dyak_GE23292.

Ubiquinone biosynthesis, eukaryotes, 4-hydroxybenzoate + polyprenyl-PP => ubiquinone (module M00128, complete in this genome)
1) 4-Hydroxybenzoate + all-trans-Polyprenyl diphosphate => 4-Hydroxy-3-polyprenylbenzoate. all-trans-Polyprenyl diphosphate + 4-Hydroxybenzoate <=> 4-Hydroxy-3-polyprenylbenzoate + Diphosphate (R05000, EC 2.5.1.39). Catalysed by 4-hydroxybenzoate polyprenyltransferase: Dyak_GE24856.
2) 4-Hydroxy-3-polyprenylbenzoate => 3,4-Dihydroxy-5-polyprenylbenzoate. 4-Hydroxy-3-polyprenylbenzoate + 2 Reduced [2Fe-2S] ferredoxin + Oxygen + 2 H+ <=> 3,4-Dihydroxy-5-polyprenylbenzoate + 2 Oxidized [2Fe-2S] ferredoxin + H2O (R08770, EC 1.14.15.45). Catalysed by 4-hydroxy-3-polyprenylbenzoate 5-hydroxylase / 2-methoxy-6-polyprenylphenol 4-hydroxylase: Dyak_GE18996.
3) 3,4-Dihydroxy-5-polyprenylbenzoate => 3-Methoxy-4-hydroxy-5-polyprenylbenzoate. 3,4-Dihydroxy-5-polyprenylbenzoate + S-Adenosyl-L-methionine <=> 3-Methoxy-4-hydroxy-5-polyprenylbenzoate + S-Adenosyl-L-homocysteine (R08771, EC 2.1.1.114). Catalysed by polyprenyldihydroxybenzoate methyltransferase / 3-demethylubiquinol 3-O-methyltransferase: Dyak_GE13000.
4) 3-Methoxy-4-hydroxy-5-polyprenylbenzoate => 2-Polyprenyl-6-methoxyphenol. 3-Methoxy-4-hydroxy-5-polyprenylbenzoate <=> 2-Polyprenyl-6-methoxyphenol + CO2 (R08772, EC 4.1.1.130). Catalysed by 4-hydroxy-3-methoxy-5-polyprenylbenzoate decarboxylase: Dyak_GE22150.
5) 2-Polyprenyl-6-methoxyphenol => 2-Methoxy-6-all-trans-polyprenyl-1,4-benzoquinol. 2-Polyprenyl-6-methoxyphenol + 2 Reduced [2Fe-2S] ferredoxin + Oxygen + 2 H+ <=> 2-Methoxy-6-all-trans-polyprenyl-1,4-benzoquinol + 2 Oxidized [2Fe-2S] ferredoxin + H2O (R13426, EC 1.14.15.46). Catalysed by 4-hydroxy-3-polyprenylbenzoate 5-hydroxylase / 2-methoxy-6-polyprenylphenol 4-hydroxylase: Dyak_GE18996.
6) 2-Methoxy-6-all-trans-polyprenyl-1,4-benzoquinol => 5-Methoxy-2-methyl-3-(all-trans-polyprenyl)benzene-1,4-diol. S-Adenosyl-L-methionine + 2-Methoxy-6-all-trans-polyprenyl-1,4-benzoquinol <=> S-Adenosyl-L-homocysteine + 5-Methoxy-2-methyl-3-(all-trans-polyprenyl)benzene-1,4-diol (R09737, EC 2.1.1.201). Catalysed by 2-methoxy-6-polyprenyl-1,4-benzoquinol methylase: Dyak_GE16170.
7) 5-Methoxy-2-methyl-3-(all-trans-polyprenyl)benzene-1,4-diol => 2-Polyprenyl-3-methyl-6-methoxy-1,4-benzoquinone. Reaction R13456. No gene is listed for this step.
8) 2-Polyprenyl-3-methyl-6-methoxy-1,4-benzoquinone => 2-Polyprenyl-3-methyl-5-hydroxy-6-methoxy-1,4-benzoquinone. 2-Polyprenyl-3-methyl-6-methoxy-1,4-benzoquinone + NADH + Oxygen <=> 2-Polyprenyl-3-methyl-5-hydroxy-6-methoxy-1,4-benzoquinone + NAD+ + H2O (R13408, EC 1.14.13.253). Catalysed by 3-demethoxyubiquinone 3-hydroxylase (NADH): Dyak_GE16772.
9) 2-Polyprenyl-3-methyl-5-hydroxy-6-methoxy-1,4-benzoquinone => Ubiquinone. 2-Polyprenyl-3-methyl-5-hydroxy-6-methoxy-1,4-benzoquinone + S-Adenosyl-L-methionine <=> Ubiquinone + S-Adenosyl-L-homocysteine (R08781, EC 2.1.1.64). Catalysed by polyprenyldihydroxybenzoate methyltransferase / 3-demethylubiquinol 3-O-methyltransferase: Dyak_GE13000.

Adenine ribonucleotide biosynthesis, IMP => ADP,ATP (module M00049, complete in this genome)
1) IMP => N6-(1,2-Dicarboxyethyl)-AMP. GTP + IMP + L-Aspartate <=> GDP + Orthophosphate + N6-(1,2-Dicarboxyethyl)-AMP (R01135, EC 6.3.4.4). Catalysed by adenylosuccinate synthase: Dyak_GE25034.
2) N6-(1,2-Dicarboxyethyl)-AMP => AMP. N6-(1,2-Dicarboxyethyl)-AMP <=> Fumarate + AMP (R01083, EC 4.3.2.2). Catalysed by adenylosuccinate lyase: Dyak_GE26115.
3) AMP => ADP. ATP + AMP <=> 2 ADP (R00127, EC 2.7.4.3). Catalysed by adenylate kinase: Dyak_GE14359, Dyak_GE20139, Dyak_GE28978; adenylate kinase: Dyak_GE13438. Alternatively: Nucleoside triphosphate + AMP <=> NDP + ADP (R00333, EC 2.7.4.10). Catalysed by nucleoside-triphosphate--adenylate kinase: Dyak_GE24653.
4) ADP => ATP. ATP + NDP <=> ADP + Nucleoside triphosphate (R00331, EC 2.7.4.6). Catalysed by nucleoside-diphosphate kinase: Dyak_GE17148, Dyak_awd (Dyak_GE23305), Dyak_GE23353, Dyak_GE25974.

Pyrimidine ribonucleotide biosynthesis, UMP => UDP/UTP,CDP/CTP (module M00052, complete in this genome)
1) UMP <=> UDP. ATP + UMP <=> ADP + UDP (R00158, EC 2.7.4.14). Catalysed by UMP-CMP kinase: Dyak_GE10646.
2) UDP <=> UTP. ATP + UDP <=> ADP + UTP (R00156, EC 2.7.4.6). Catalysed by nucleoside-diphosphate kinase: Dyak_GE17148, Dyak_awd, Dyak_GE23353, Dyak_GE25974.
3) UTP => CTP. ATP + UTP + Ammonia <=> ADP + Orthophosphate + CTP (R00571, EC 6.3.4.2). Catalysed by CTP synthase: Dyak_GE22049. Alternatively: ATP + UTP + L-Glutamine + H2O <=> ADP + Orthophosphate + CTP + L-Glutamate (R00573, EC 6.3.4.2). Catalysed by CTP synthase: Dyak_GE22049.
4) CTP <=> CDP. ATP + CDP <=> ADP + CTP (R00570, EC 2.7.4.6). Catalysed by nucleoside-diphosphate kinase: Dyak_GE17148, Dyak_awd, Dyak_GE23353, Dyak_GE25974.

C1-unit interconversion, eukaryotes (module M00141, complete in this genome)
1) Tetrahydrofolate => 5,10-Methylenetetrahydrofolate. 5,10-Methylenetetrahydrofolate + Glycine + H2O <=> Tetrahydrofolate + L-Serine (R00945, EC 2.1.2.1). Catalysed by glycine hydroxymethyltransferase: Dyak_GE15684.
2) 5,10-Methylenetetrahydrofolate <=> 5,10-Methenyltetrahydrofolate. 5,10-Methylenetetrahydrofolate + NADP+ <=> 5,10-Methenyltetrahydrofolate + NADPH (R01220, EC 1.5.1.5). Catalysed by methylenetetrahydrofolate dehydrogenase (NADP+) / methenyltetrahydrofolate cyclohydrolase / formyltetrahydrofolate synthetase: Dyak_GE26043. Alternatively: 5,10-Methylenetetrahydrofolate + NAD+ <=> 5,10-Methenyltetrahydrofolate + NADH (R01218, EC 1.5.1.15). Catalysed by methylenetetrahydrofolate dehydrogenase(NAD+) / 5,10-methenyltetrahydrofolate cyclohydrolase: Dyak_GE24801.
3) 5,10-Methenyltetrahydrofolate <=> 10-Formyltetrahydrofolate. 5,10-Methenyltetrahydrofolate + H2O <=> 10-Formyltetrahydrofolate + H+ (R01655, EC 3.5.4.9). Catalysed by methylenetetrahydrofolate dehydrogenase (NADP+) / methenyltetrahydrofolate cyclohydrolase / formyltetrahydrofolate synthetase: Dyak_GE26043; methylenetetrahydrofolate dehydrogenase(NAD+) / 5,10-methenyltetrahydrofolate cyclohydrolase: Dyak_GE24801.
4) 10-Formyltetrahydrofolate => Tetrahydrofolate. Tetrahydrofolate + Formate + ATP <=> ADP + Orthophosphate + 10-Formyltetrahydrofolate (R00943, EC 6.3.4.3). Catalysed by methylenetetrahydrofolate dehydrogenase (NADP+) / methenyltetrahydrofolate cyclohydrolase / formyltetrahydrofolate synthetase: Dyak_GE26043.

Coenzyme A biosynthesis, pantothenate => CoA (module M00120, complete in this genome)
1) Pantothenate => D-4'-Phosphopantothenate. ATP + Pantothenate <=> ADP + D-4'-Phosphopantothenate (R03018, EC 2.7.1.33). Catalysed by type II pantothenate kinase: Dyak_GE11338, Dyak_GE19675, Dyak_fbl (Dyak_GE19678).
2) D-4'-Phosphopantothenate => (R)-4'-Phosphopantothenoyl-L-cysteine. ATP + D-4'-Phosphopantothenate + L-Cysteine <=> AMP + Diphosphate + (R)-4'-Phosphopantothenoyl-L-cysteine (R04230, EC 6.3.2.51). Catalysed by phosphopantothenate---cysteine ligase (ATP): Dyak_GE25151.
3) (R)-4'-Phosphopantothenoyl-L-cysteine => Pantetheine 4'-phosphate. (R)-4'-Phosphopantothenoyl-L-cysteine <=> Pantetheine 4'-phosphate + CO2 (R03269, EC 4.1.1.36). Catalysed by phosphopantothenoylcysteine decarboxylase: Dyak_GE12216.
4) Pantetheine 4'-phosphate => Dephospho-CoA. ATP + Pantetheine 4'-phosphate <=> Diphosphate + Dephospho-CoA (R03035, EC 2.7.7.3). Catalysed by phosphopantetheine adenylyltransferase / dephospho-CoA kinase: Dyak_GE20540.
5) Dephospho-CoA => CoA. ATP + Dephospho-CoA <=> ADP + CoA (R00130, EC 2.7.1.24). Catalysed by phosphopantetheine adenylyltransferase / dephospho-CoA kinase: Dyak_GE20540.

Molybdenum cofactor biosynthesis, GTP => molybdenum cofactor (module M00880, complete in this genome)
1) GTP => (8S)-3',8-Cyclo-7,8-dihydroguanosine 5'-triphosphate. GTP + S-Adenosyl-L-methionine + Reduced acceptor <=> (8S)-3',8-Cyclo-7,8-dihydroguanosine 5'-triphosphate + 5'-Deoxyadenosine + L-Methionine + Acceptor (R09394, EC 4.1.99.22). Catalysed by GTP 3',8-cyclase / cyclic pyranopterin monophosphate synthase: Dyak_GE21783.
2) (8S)-3',8-Cyclo-7,8-dihydroguanosine 5'-triphosphate => Precursor Z. (8S)-3',8-Cyclo-7,8-dihydroguanosine 5'-triphosphate + H2O <=> Precursor Z + Diphosphate (R11372, EC 4.6.1.17). Catalysed by GTP 3',8-cyclase / cyclic pyranopterin monophosphate synthase: Dyak_GE21783.
3) Precursor Z => Molybdopterin. Precursor Z + 2 Thiocarboxy-[sulfur-carrier protein] <=> Molybdopterin + 2 Sulfur-carrier protein (R09395, EC 2.8.1.12). Catalysed by molybdopterin synthase catalytic subunit: Dyak_GE10737.
4) Molybdopterin => Adenylated molybdopterin. ATP + Molybdopterin <=> Diphosphate + Adenylated molybdopterin (R09726, EC 2.7.7.75). Catalysed by gephyrin: Dyak_cin (Dyak_GE16602).
5) Adenylated molybdopterin => Molybdoenzyme molybdenum cofactor. Adenylated molybdopterin + Molybdate <=> Molybdoenzyme molybdenum cofactor + AMP + H2O (R09735, EC 2.10.1.1). Catalysed by gephyrin: Dyak_cin.

Lipoic acid biosynthesis, animals and bacteria, octanoyl-ACP => dihydrolipoyl-H => dihydrolipoyl-E2 (module M00883, complete in this genome)
1) Octanoyl-[acp] => [Glycine cleavage system H]-N6-octanoyl-L-lysine. Octanoyl-[acp] + Glycine cleavage system H <=> [Glycine cleavage system H]-N6-octanoyl-L-lysine + Acyl-carrier protein (R12428, EC 2.3.1.181). Catalysed by lipoyl(octanoyl) transferase 2: Dyak_GE25349.
2) [Glycine cleavage system H]-N6-octanoyl-L-lysine => Dihydrolipoylprotein. [Glycine cleavage system H]-N6-octanoyl-L-lysine + [Fe-S] cluster scaffold protein carrying a [4Fe-4S]2+ cluster + 2 S-Adenosyl-L-methionine + 2 Reduced [2Fe-2S] ferredoxin + 8 H+ <=> Dihydrolipoylprotein + [Fe-S] cluster scaffold protein + 2 Hydrogen sulfide + 4 Fe2+ + 2 L-Methionine + 2 5'-Deoxyadenosine + 2 Oxidized [2Fe-2S] ferredoxin (R12424, EC 2.8.1.8). Catalysed by lipoyl synthase: Dyak_GE22400, Dyak_GE22745.
3) Dihydrolipoylprotein => Enzyme N6-(dihydrolipoyl)lysine. Dihydrolipoylprotein + Lipoyl-carrier protein E2 <=> Glycine cleavage system H + Enzyme N6-(dihydrolipoyl)lysine (R12432, EC 2.3.1.204). Catalysed by lipoyltransferase 1: Dyak_GE11767.

Glutathione biosynthesis, glutamate => glutathione (module M00118, complete in this genome)
1) L-Glutamate => gamma-L-Glutamyl-L-cysteine. ATP + L-Glutamate + L-Cysteine <=> ADP + Orthophosphate + gamma-L-Glutamyl-L-cysteine (R00894, EC 6.3.2.2). Catalysed by glutamate---cysteine ligase catalytic subunit: Dyak_GE17482; glutamate---cysteine ligase regulatory subunit: Dyak_GE24018.
2) gamma-L-Glutamyl-L-cysteine => Glutathione. ATP + gamma-L-Glutamyl-L-cysteine + Glycine <=> ADP + Orthophosphate + Glutathione (R00497, EC 6.3.2.3). Catalysed by glutathione synthase: Dyak_GE17697.

Heme biosynthesis, bacteria, glutamyl-tRNA => coproporphyrin III => heme (module M00926, partly present)
1) L-Glutamyl-tRNA(Glu) => (S)-4-Amino-5-oxopentanoate. Reaction R04109. No gene is listed for this step.
2) (S)-4-Amino-5-oxopentanoate => 5-Aminolevulinate. Reaction R02272. No gene is listed for this step.
3) 5-Aminolevulinate => Porphobilinogen. Reaction R00036 (Dyak_GE20132), as in step 2 of module M00868.
4) Porphobilinogen => Hydroxymethylbilane. Reaction R00084 (Dyak_GE21148), as in step 3 of module M00868.
5) Hydroxymethylbilane => Uroporphyrinogen III. Reaction R03165 (Dyak_GE17428, Dyak_GE24337), as in step 4 of module M00868.
6) Uroporphyrinogen III => Coproporphyrinogen III. Reaction R03197 (Dyak_Updo), as in step 5 of module M00868.
7) Coproporphyrinogen III => Coproporphyrin III. Coproporphyrinogen III + 3 Oxygen <=> Coproporphyrin III + 3 Hydrogen peroxide (R04178, EC 1.3.3.15). Catalysed by protoporphyrinogen/coproporphyrinogen III oxidase: Dyak_GE10782.
8) Coproporphyrin III => Fe-coproporphyrin III. Fe-coproporphyrin III + 2 H+ <=> Coproporphyrin III + Fe2+ (R11329, EC 4.99.1.9). Catalysed by protoporphyrin/coproporphyrin ferrochelatase: Dyak_GE23292.
9) Fe-coproporphyrin III => Heme. Reaction R11522. No gene is listed for this step.

Ascorbate biosynthesis, animals, glucose-1P => ascorbate (module M00129, partly present)
1) D-Glucose 1-phosphate => UDP-glucose. UTP + D-Glucose 1-phosphate <=> Diphosphate + UDP-glucose (R00289, EC 2.7.7.9). Catalysed by UTP--glucose-1-phosphate uridylyltransferase: Dyak_GE21254.
2) UDP-glucose => UDP-glucuronate. UDP-glucose + H2O + 2 NAD+ <=> UDP-glucuronate + 2 NADH + 2 H+ (R00286, EC 1.1.1.22). Catalysed by UDPglucose 6-dehydrogenase: Dyak_GE20458.
3) UDP-glucuronate => beta-D-Glucuronoside. UDP-glucuronate + ROH <=> UDP + beta-D-Glucuronoside (R01383, EC 2.4.1.17). Catalysed by glucuronosyltransferase: Dyak_GE11852, Dyak_GE12597, Dyak_GE12767, Dyak_GE12768, Dyak_GE12769, Dyak_GE13191, Dyak_GE13207, Dyak_GE13209, Dyak_GE13210, Dyak_GE13731, Dyak_GE13732, Dyak_GE13733, Dyak_GE13734, Dyak_GE13736, Dyak_GE14033, Dyak_GE14406, Dyak_GE18247, Dyak_GE22527, Dyak_GE22787, Dyak_GE23318, Dyak_GE24489, Dyak_GE24642, Dyak_GE24644, Dyak_GE24646, Dyak_GE24647, Dyak_GE24648, Dyak_GE24650, Dyak_GE24978, Dyak_GE26074, Dyak_GE26220, Dyak_GE26221.
4) beta-D-Glucuronoside => D-Glucuronate. H2O + beta-D-Glucuronoside <=> D-Glucuronate + Alcohol (R01478, EC 3.2.1.31). Catalysed by beta-glucuronidase: Dyak_GE13860, Dyak_GE23298.
5) D-Glucuronate => L-Gulonate. L-Gulonate + NADP+ <=> D-Glucuronate + NADPH + H+ (R01481, EC 1.1.1.2). Catalysed by alcohol dehydrogenase (NADP+): Dyak_GE25752.
6) L-Gulonate => L-Gulono-1,4-lactone. Reaction R02933. No gene is listed for this step.
7) L-Gulono-1,4-lactone => Ascorbate. Reaction R03184 then R00647 or R10053. No gene is listed for this step.

NAD biosynthesis, tryptophan => quinolinate => NAD (module M00912, partly present)
1) L-Tryptophan => L-Formylkynurenine. L-Tryptophan + Oxygen <=> L-Formylkynurenine (R00678, EC 1.13.11.11). Catalysed by tryptophan 2,3-dioxygenase: Dyak_v (Dyak_GE15897).
2) L-Formylkynurenine => L-Kynurenine. L-Formylkynurenine + H2O <=> Formate + L-Kynurenine (R01959, EC 3.5.1.9). Catalysed by arylformamidase: Dyak_GE18436.
3) L-Kynurenine => 3-Hydroxy-L-kynurenine. L-Kynurenine + Oxygen + NADPH + H+ <=> 3-Hydroxy-L-kynurenine + NADP+ + H2O (R01960, EC 1.14.13.9). Catalysed by kynurenine 3-monooxygenase: Dyak_GE23640.
4) 3-Hydroxy-L-kynurenine => 3-Hydroxyanthranilate. Reaction R02668. No gene is listed for this step.
5) 3-Hydroxyanthranilate => 2-Amino-3-carboxymuconate semialdehyde. Reaction R02665. No gene is listed for this step.
6) 2-Amino-3-carboxymuconate semialdehyde => Quinolinate. Quinolinate + H2O <=> 2-Amino-3-carboxymuconate semialdehyde (R04293). Non-enzymatic.
7) Quinolinate => Nicotinate D-ribonucleotide. Reaction R03348. No gene is listed for this step.
8) Nicotinate D-ribonucleotide => Deamino-NAD+. ATP + Nicotinate D-ribonucleotide <=> Diphosphate + Deamino-NAD+ (R03005, EC 2.7.7.1, 2.7.7.18). Catalysed by nicotinamide mononucleotide adenylyltransferase: Dyak_GE23535.
9) Deamino-NAD+ => NAD+. ATP + Deamino-NAD+ + L-Glutamine + H2O <=> AMP + Diphosphate + NAD+ + L-Glutamate (R00257, EC 6.3.5.1). Catalysed by NAD+ synthase (glutamine-hydrolysing): Dyak_GE16145.

De novo pyrimidine biosynthesis, glutamine (+ PRPP) => UMP (module M00051, partly present)
1) L-Glutamine => Carbamoyl phosphate. 2 ATP + L-Glutamine + HCO3- + H2O <=> 2 ADP + Orthophosphate + L-Glutamate + Carbamoyl phosphate (R00575, EC 6.3.5.5). Catalysed by carbamoyl-phosphate synthase / aspartate carbamoyltransferase / dihydroorotase: Dyak_GE17287.
2) Carbamoyl phosphate => N-Carbamoyl-L-aspartate. Carbamoyl phosphate + L-Aspartate <=> Orthophosphate + N-Carbamoyl-L-aspartate (R01397, EC 2.1.3.2). Catalysed by carbamoyl-phosphate synthase / aspartate carbamoyltransferase / dihydroorotase: Dyak_GE17287.
3) N-Carbamoyl-L-aspartate => (S)-Dihydroorotate. (S)-Dihydroorotate + H2O <=> N-Carbamoyl-L-aspartate (R01993, EC 3.5.2.3). Catalysed by carbamoyl-phosphate synthase / aspartate carbamoyltransferase / dihydroorotase: Dyak_GE17287.
4) (S)-Dihydroorotate => Orotate. (S)-Dihydroorotate + Quinone <=> Orotate + Hydroquinone (R01868, EC 1.3.5.2). Catalysed by dihydroorotate dehydrogenase: Dyak_GE24838.
5) Orotate + 5-Phospho-alpha-D-ribose 1-diphosphate => Orotidine 5'-phosphate. Reaction R01870. No gene is listed for this step.
6) Orotidine 5'-phosphate => UMP. Reaction R00965. No gene is listed for this step.

Lipoic acid biosynthesis, plants and bacteria, octanoyl-ACP => dihydrolipoyl-E2/H (module M00881, partly present)
1) Octanoyl-[acp] => [Lipoyl-carrier protein E2]-N6-octanoyl-L-lysine. Octanoyl-[acp] + Lipoyl-carrier protein E2 <=> [Lipoyl-carrier protein E2]-N6-octanoyl-L-lysine + Acyl-carrier protein (R12427, EC 2.3.1.181). Catalysed by lipoyltransferase 1: Dyak_GE11767.
2) [Lipoyl-carrier protein E2]-N6-octanoyl-L-lysine => Enzyme N6-(dihydrolipoyl)lysine. [Lipoyl-carrier protein E2]-N6-octanoyl-L-lysine + [Fe-S] cluster scaffold protein carrying a [4Fe-4S]2+ cluster + 2 S-Adenosyl-L-methionine + 2 Reduced [2Fe-2S] ferredoxin + 8 H+ <=> Enzyme N6-(dihydrolipoyl)lysine + [Fe-S] cluster scaffold protein + 2 Hydrogen sulfide + 4 Fe2+ + 2 L-Methionine + 2 5'-Deoxyadenosine + 2 Oxidized [2Fe-2S] ferredoxin (R12423, EC 2.8.1.8). Catalysed by lipoyl synthase: Dyak_GE22400, Dyak_GE22745.
3) From the substrate of step 1: Octanoyl-[acp] => [Glycine cleavage system H]-N6-octanoyl-L-lysine. Reaction R12428 (Dyak_GE25349), as in step 1 of module M00883.
4) [Glycine cleavage system H]-N6-octanoyl-L-lysine => Dihydrolipoylprotein. Reaction R12424 (Dyak_GE22400, Dyak_GE22745), as in step 2 of module M00883.

Further reactions
- L-Glutamate => L-Glutamyl-tRNA(Glu). tRNA(Glu) + L-Glutamate + ATP <=> L-Glutamyl-tRNA(Glu) + Diphosphate + AMP (R05578, EC 6.1.1.17). Catalysed by glutamyl-tRNA synthetase: Dyak_GE22553, Dyak_GE23000; bifunctional glutamyl/prolyl-tRNA synthetase: Dyak_GE10840.
- Malonyl-[acp] methyl ester => 3-Ketoglutaryl-[acp] methyl ester. Malonyl-[acp] methyl ester + Malonyl-[acyl-carrier protein] <=> 3-Ketoglutaryl-[acp] methyl ester + CO2 + Acyl-carrier protein (R10115, EC 2.3.1.179). Catalysed by 3-oxoacyl-[acyl-carrier-protein] synthase II: Dyak_GE10150.
- Glutaryl-[acp] methyl ester => 3-Ketopimeloyl-[acp] methyl ester. Glutaryl-[acp] methyl ester + Malonyl-[acyl-carrier protein] <=> 3-Ketopimeloyl-[acp] methyl ester + CO2 + Acyl-carrier protein (R10119, EC 2.3.1.179). Catalysed by 3-oxoacyl-[acyl-carrier-protein] synthase II: Dyak_GE10150.
- Riboflavin => FMN. ATP + Riboflavin <=> ADP + FMN (R00549, EC 2.7.1.26). Catalysed by riboflavin kinase: Dyak_GE25761.
- FMN => FAD. ATP + FMN <=> Diphosphate + FAD (R00161, EC 2.7.7.2). Catalysed by FAD synthetase: Dyak_GE16191, Dyak_GE18655.
- D-Fructose 6-phosphate => D-Mannose 6-phosphate. D-Mannose 6-phosphate <=> D-Fructose 6-phosphate (R00772, EC 5.3.1.8). Catalysed by mannose-6-phosphate isomerase: Dyak_GE25982.
- D-Mannose 6-phosphate <=> D-Mannose 1-phosphate (R01818, EC 5.4.2.8). Catalysed by phosphomannomutase: Dyak_GE21911.
- D-Mannose 1-phosphate => GDP-mannose. GTP + D-Mannose 1-phosphate <=> Diphosphate + GDP-mannose (R00885, EC 2.7.7.13). Catalysed by mannose-1-phosphate guanylyltransferase: Dyak_GE14141, Dyak_GE25436, Dyak_GE28201.
- Dihydropteroate => Dihydrofolate. ATP + Dihydropteroate + L-Glutamate <=> ADP + Orthophosphate + Dihydrofolate (R02237, EC 6.3.2.17). Catalysed by folylpolyglutamate synthase: Dyak_GE14783, Dyak_GE17018.
- Dihydrofolate <=> Tetrahydrofolate. Tetrahydrofolate + NAD+ <=> Dihydrofolate + NADH + H+ (R00936, EC 1.5.1.3). Catalysed by dihydrofolate reductase: Dyak_GE24403.
- Dihydrofolate <=> Tetrahydrofolate. Tetrahydrofolate + NADP+ <=> Dihydrofolate + NADPH + H+ (R00939, EC 1.5.1.3). Catalysed by dihydrofolate reductase: Dyak_GE24403.
- 2-Oxo-3-hydroxy-4-phosphobutanoate <=> O-Phospho-4-hydroxy-L-threonine. O-Phospho-4-hydroxy-L-threonine + 2-Oxoglutarate <=> 2-Oxo-3-hydroxy-4-phosphobutanoate + L-Glutamate (R05085, EC 2.6.1.52). Catalysed by phosphoserine aminotransferase: Dyak_GE23844.
- Pyridoxine phosphate => Pyridoxal phosphate. Pyridoxine phosphate + Oxygen <=> Hydrogen peroxide + Pyridoxal phosphate (R00278, EC 1.4.3.5). Catalysed by pyridoxamine 5'-phosphate oxidase: Dyak_GE11187, Dyak_GE11188, Dyak_GE24943.
- Thiamin monophosphate => Thiamine. Thiamin monophosphate + H2O <=> Thiamine + Orthophosphate (R02135, EC 3.1.3.1). Catalysed by alkaline phosphatase: Dyak_GE10917, Dyak_GE11692, Dyak_GE11693, Dyak_GE11694, Dyak_GE13250, Dyak_GE17198, Dyak_GE19286, Dyak_GE20547, Dyak_GE21498, Dyak_GE22333, Dyak_GE22974, Dyak_GE24706, Dyak_GE25027, Dyak_GE25953.
- Thiamine => Thiamin diphosphate. ATP + Thiamine <=> AMP + Thiamin diphosphate (R00619, EC 2.7.6.2). Catalysed by thiamine pyrophosphokinase: Dyak_GE24200.
- L-Valine <=> 3-Methyl-2-oxobutanoic acid. L-Valine + 2-Oxoglutarate <=> 3-Methyl-2-oxobutanoic acid + L-Glutamate (R01214, EC 2.6.1.42). Catalysed by branched-chain amino acid aminotransferase: Dyak_GE17074.
- 3-Aminopropanal => beta-Alanine. 3-Aminopropanal + NAD+ + H2O <=> beta-Alanine + NADH + H+ (R00904, EC 1.2.1.3). Catalysed by aldehyde dehydrogenase (NAD+): Dyak_GE10603, Dyak_GE18837.
- 7,8-Dihydroneopterin 3'-triphosphate => 7,8-Dihydroneopterin. 7,8-Dihydroneopterin 3'-triphosphate + 3 H2O <=> 7,8-Dihydroneopterin + 3 Orthophosphate (R04620, EC 3.1.3.1). Catalysed by alkaline phosphatase: Dyak_GE10917, Dyak_GE11692, Dyak_GE11693, Dyak_GE11694, Dyak_GE13250, Dyak_GE17198, Dyak_GE19286, Dyak_GE20547, Dyak_GE21498, Dyak_GE22333, Dyak_GE22974, Dyak_GE24706, Dyak_GE25027, Dyak_GE25953.
- Phylloquinol => Vitamin K1 epoxide. Gla protein + Vitamin K1 epoxide + H2O <=> Gla protein precursor + Phylloquinol + CO2 + Oxygen (R05144, EC 4.1.1.90). Catalysed by vitamin K-dependent gamma-carboxylase: Dyak_GE20943.
- Vitamin K1 epoxide => Phylloquinone. Phylloquinone + Oxidized dithiothreitol + H2O <=> Vitamin K1 epoxide + Dithiothreitol (R03511, EC 1.17.4.4). Catalysed by vitamin-K-epoxide reductase (warfarin-sensitive): Dyak_GE11817.
- Heme => Heme O. Heme + H2O + trans,trans-Farnesyl diphosphate <=> Heme O + Diphosphate (R07411, EC 2.5.1.141). Catalysed by heme o synthase: Dyak_GE18922.
- Heme O => Heme A. Heme O + H2O + 2 Acceptor <=> Heme A + 2 Reduced acceptor (R07412, EC 1.17.99.9). Catalysed by heme a synthase: Dyak_GE11508.
- GTP => 7,8-Dihydroneopterin 3'-triphosphate. GTP + H2O <=> 7,8-Dihydroneopterin 3'-triphosphate + Formate (R00424, EC 3.5.4.16). Catalysed by GTP cyclohydrolase IA: Dyak_GE12177.
- 7,8-Dihydroneopterin 3'-triphosphate => 6-Pyruvoyltetrahydropterin. 7,8-Dihydroneopterin 3'-triphosphate <=> 6-Pyruvoyltetrahydropterin + Triphosphate (R04286, EC 4.2.3.12). Catalysed by 6-pyruvoyltetrahydropterin/6-carboxytetrahydropterin synthase: Dyak_GE12609.
- 6-Pyruvoyltetrahydropterin => Tetrahydrobiopterin. Tetrahydrobiopterin + 2 NADP+ <=> 6-Pyruvoyltetrahydropterin + 2 NADPH + 2 H+ (R08208, EC 1.1.1.153). Catalysed by sepiapterin reductase: Dyak_GE17449, Dyak_GE17450.
- Menaquinol => 2,3-Epoxymenaquinone. 2,3-Epoxymenaquinone + Gla protein + H2O <=> Menaquinol + Gla protein precursor + CO2 + Oxygen (R09991, EC 4.1.1.90). Catalysed by vitamin K-dependent gamma-carboxylase: Dyak_GE20943.
- 2,3-Epoxymenaquinone => Menaquinone. 2,3-Epoxymenaquinone + Dithiothreitol <=> Menaquinone + Oxidized dithiothreitol + H2O (R09992, EC 1.17.4.4). Catalysed by vitamin-K-epoxide reductase (warfarin-sensitive): Dyak_GE11817.
- NAD+ => NADP+. ATP + NAD+ <=> ADP + NADP+ (R00104, EC 2.7.1.23). Catalysed by NAD+ kinase: Dyak_GE13352, Dyak_GE13354, Dyak_GE22598.
- Dihydrofolate <=> Folate. Dihydrofolate + NAD+ <=> Folate + NADH + H+ (R02235, EC 1.5.1.3). Catalysed by dihydrofolate reductase: Dyak_GE24403.
- Folate => Tetrahydrofolate. Tetrahydrofolate + 2 NAD+ <=> Folate + 2 NADH + 2 H+ (R00937, EC 1.5.1.3). Catalysed by dihydrofolate reductase: Dyak_GE24403.
- Tetrahydrofolate <=> THF-L-glutamate. ATP + Tetrahydrofolate + L-Glutamate <=> ADP + Orthophosphate + THF-L-glutamate (R00942, EC 6.3.2.17). Catalysed by folylpolyglutamate synthase: Dyak_GE14783, Dyak_GE17018.
- Folate => Tetrahydrofolate. Tetrahydrofolate + 2 NADP+ <=> Folate + 2 NADPH + 2 H+ (R00940, EC 1.5.1.3). Catalysed by dihydrofolate reductase: Dyak_GE24403.
- Dihydrofolate <=> Folate. Dihydrofolate + NADP+ <=> Folate + NADPH + H+ (R02236, EC 1.5.1.3). Catalysed by dihydrofolate reductase: Dyak_GE24403.
- Enzyme N6-(dihydrolipoyl)lysine <=> Enzyme N6-(lipoyl)lysine. Enzyme N6-(dihydrolipoyl)lysine + NAD+ <=> Enzyme N6-(lipoyl)lysine + NADH + H+ (R07618, EC 1.8.1.4). Catalysed by dihydrolipoyl dehydrogenase: Dyak_GE19931.
- Pyridoxal <=> Pyridoxal phosphate. Pyridoxal phosphate + H2O <=> Pyridoxal + Orthophosphate (R00173, EC 3.1.3.74). Catalysed by pyridoxal phosphate phosphatase PHOSPHO2: Dyak_GE15859, Dyak_GE17368.
- Pyridoxal <=> Pyridoxal phosphate. ATP + Pyridoxal <=> ADP + Pyridoxal phosphate (R00174, EC 2.7.1.35). Catalysed by pyridoxine kinase: Dyak_GE20824.
- L-Methionine => S-Adenosyl-L-methionine. Orthophosphate + Diphosphate + S-Adenosyl-L-methionine <=> ATP + L-Methionine + H2O (R00177, EC 2.5.1.6). Catalysed by S-adenosylmethionine synthetase: Dyak_GE16582.
- Nicotinate => Nicotinate D-ribonucleotide. Nicotinate D-ribonucleotide + Diphosphate + ADP + Orthophosphate <=> Nicotinate + 5-Phospho-alpha-D-ribose 1-diphosphate + ATP + H2O + H+ (R01724, EC 6.3.4.21). Catalysed by nicotinate phosphoribosyltransferase: Dyak_GE14765.
- Pyridoxine <=> Pyridoxine phosphate. ATP + Pyridoxine <=> ADP + Pyridoxine phosphate (R01909, EC 2.7.1.35). Catalysed by pyridoxine kinase: Dyak_GE20824.
- Pyridoxine <=> Pyridoxine phosphate. Pyridoxine + Orthophosphate <=> Pyridoxine phosphate + H2O (R01911, EC 3.1.3.74). Catalysed by pyridoxal phosphate phosphatase PHOSPHO2: Dyak_GE15859, Dyak_GE17368.
- Retinol <=> Retinal. Retinol + NAD+ <=> Retinal + NADH + H+ (R02124, EC 1.1.1.105). Catalysed by all-trans-retinol dehydrogenase (NAD+): Dyak_GE12446, Dyak_GE13009, Dyak_GE17487, Dyak_GE18307.
- 3-(4-Hydroxyphenyl)pyruvate => Homogentisate. 3-(4-Hydroxyphenyl)pyruvate + Oxygen <=> Homogentisate + CO2 (R02521, EC 1.13.11.27). Catalysed by 4-hydroxyphenylpyruvate dioxygenase: Dyak_GE22742, Dyak_GE27842.
- L-Cysteine => [Enzyme]-S-sulfanylcysteine. [Enzyme]-cysteine + L-Cysteine <=> [Enzyme]-S-sulfanylcysteine + L-Alanine (R07460, EC 2.8.1.7). Catalysed by cysteine desulfurase: Dyak_GE18561.
- Retinol <=> Retinal. Retinol + NADP+ <=> Retinal + NADPH + H+ (R08379, EC 1.1.1.300). Catalysed by retinol dehydrogenase 12: Dyak_GE19138, Dyak_GE19140; retinol dehydrogenase 13: Dyak_GE19137, Dyak_GE19141.
- 7,8-Dihydrobiopterin => Tetrahydrobiopterin. Tetrahydrobiopterin + NADP+ <=> 7,8-Dihydrobiopterin + NADPH + H+ (R11765, EC 1.5.1.3). Catalysed by dihydrofolate reductase: Dyak_GE24403.
- THF-polyglutamate <=> THF-polyglutamate. ATP + THF-polyglutamate(n) + L-Glutamate <=> ADP + Orthophosphate + THF-polyglutamate(n+1) (R04241, EC 6.3.2.17). Catalysed by folylpolyglutamate synthase: Dyak_GE14783, Dyak_GE17018.
- THF-polyglutamate => Tetrahydrofolate. THF-polyglutamate + (n-1) H2O <=> Tetrahydrofolate + (n-1) L-Glutamate (R04242, EC 3.4.19.9). Catalysed by gamma-glutamyl hydrolase: Dyak_GE19534, Dyak_GE19535, Dyak_GE23118, Dyak_GE23119.

Modules complete in this genome
- Ubiquinone biosynthesis, eukaryotes, 4-hydroxybenzoate + polyprenyl-PP => ubiquinone (M00128)
- Adenine ribonucleotide biosynthesis, IMP => ADP,ATP (M00049)
- Pyrimidine ribonucleotide biosynthesis, UMP => UDP/UTP,CDP/CTP (M00052)
- C1-unit interconversion, eukaryotes (M00141)
- Glutathione biosynthesis, glutamate => glutathione (M00118)
- Coenzyme A biosynthesis, pantothenate => CoA (M00120)
- Heme biosynthesis, animals and fungi, glycine => heme (M00868)
- Tetrahydrobiopterin biosynthesis, GTP => BH4 (M00842)
- Lipoic acid biosynthesis, eukaryotes, octanoyl-ACP => dihydrolipoyl-H (M00882)
- Lipoic acid biosynthesis, animals and bacteria, octanoyl-ACP => dihydrolipoyl-H => dihydrolipoyl-E2 (M00883)
- Molybdenum cofactor biosynthesis, GTP => molybdenum cofactor (M00880)
